AGORA2 Bacteroides vulgatus ERR1022411: Pentose phosphate pathway
Organism: Bacteroides vulgatus ERR1022411
20 reactions and 22 genes.

reaction | equation | compartment | EC | gene rule | PMID
DRBK: Deoxyribokinase | ATP + 2-deoxy-D-ribose → 2-deoxy-D-ribose 5-phosphate(2-) + ADP + proton | cytosol | 2.7.1.15 | ERR1022411.contigs.RAST.CDS.3976 or ERR1022411.contigs.RAST.CDS.4560 | -
DRPAr: 2-Deoxy-D-ribose-5-phosphate acetaldehyde-lyase | 2-deoxy-D-ribose 5-phosphate(2-) ⇌ Acetaldehyde + Glyceraldehyde 3-phosphate | cytosol | 4.1.2.4 | ERR1022411.contigs.RAST.CDS.4594 | -
TALA: Transaldolase | Glyceraldehyde 3-phosphate + Sedoheptulose 7-phosphate ⇌ D-Erythrose 4-phosphate + D-Fructose 6-phosphate | cytosol | 2.2.1.2 | ERR1022411.contigs.RAST.CDS.1874 | -
FBA3: Sedoheptulose 1,7-bisphosphate D-glyceraldehyde-3-phosphate-lyase | Sedoheptulose 1,7-bisphosphate ⇌ Dihydroxyacetone phosphate + D-Erythrose 4-phosphate | cytosol | 4.1.2.13 | ERR1022411.contigs.RAST.CDS.2997 or (ERR1022411.contigs.RAST.CDS.4715 or ERR1022411.contigs.RAST.CDS.1566) | -
TKT2: Transketolase | D-Erythrose 4-phosphate + D-xylulose 5-phosphate(2-) ⇌ D-Fructose 6-phosphate + Glyceraldehyde 3-phosphate | cytosol | 2.2.1.1 | ERR1022411.contigs.RAST.CDS.2633 or ERR1022411.contigs.RAST.CDS.954 or ERR1022411.contigs.RAST.CDS.955 | -
TKT1: Transketolase | alpha-D-Ribose 5-phosphate + D-xylulose 5-phosphate(2-) ⇌ Glyceraldehyde 3-phosphate + Sedoheptulose 7-phosphate | cytosol | 2.2.1.1 | ERR1022411.contigs.RAST.CDS.2633 or ERR1022411.contigs.RAST.CDS.954 or ERR1022411.contigs.RAST.CDS.955 | -
PFK_3: ATPSedoheptulose 7-phosphate 1-phosphotransferase | ATP + Sedoheptulose 7-phosphate → ADP + proton + Sedoheptulose 1,7-bisphosphate | cytosol | 2.7.1.11 | ERR1022411.contigs.RAST.CDS.907 or ERR1022411.contigs.RAST.CDS.4711 or ERR1022411.contigs.RAST.CDS.1609 or ERR1022411.contigs.RAST.CDS.1446 | -
EDA: 2-dehydro-3-deoxy-phosphogluconate aldolase | 2-Dehydro-3-deoxy-D-gluconate 6-phosphate → Glyceraldehyde 3-phosphate + Pyruvate | cytosol | 4.1.2.14 | - | -
G6PBDH: beta-D-Glucose-6-phosphateNADP+ 1-oxoreductase | beta-D-glucose 6-phosphate + Nicotinamide adenine dinucleotide phosphate ⇌ 6-phospho-D-glucono-1,5-lactone + proton + Nicotinamide adenine dinucleotide phosphate - reduced | cytosol | 1.1.1.49 | ERR1022411.contigs.RAST.CDS.1108 | -
PGL: 6-Phosphogluconolactonase | 6-phospho-D-glucono-1,5-lactone + Water → 6-Phospho-D-gluconate + proton | cytosol | 3.1.1.31 | ERR1022411.contigs.RAST.CDS.1109 | -
GND: Phosphogluconate Dehydrogenase | 6-Phospho-D-gluconate + Nicotinamide adenine dinucleotide phosphate → Carbon dioxide + Nicotinamide adenine dinucleotide phosphate - reduced + D-ribulose 5-phosphate(2-) | cytosol | 1.1.1.351, 1.1.1.44 | ERR1022411.contigs.RAST.CDS.1107 | -
RPE: Ribulose 5-Phosphate 3-Epimerase | D-ribulose 5-phosphate(2-) ⇌ D-xylulose 5-phosphate(2-) | cytosol | 5.1.3.1 | ERR1022411.contigs.RAST.CDS.2520 | -
RPI: Ribose-5-Phosphate Isomerase | alpha-D-Ribose 5-phosphate ⇌ D-ribulose 5-phosphate(2-) | cytosol | 5.3.1.6 | ERR1022411.contigs.RAST.CDS.2634 | -
GND2: phosphogluconate dehydrogenase, NAD-dependent | 6-Phospho-D-gluconate + Nicotinamide adenine dinucleotide → Carbon dioxide + Nicotinamide adenine dinucleotide - reduced + D-ribulose 5-phosphate(2-) | cytosol | - | ERR1022411.contigs.RAST.CDS.1107 | -
G6PDH2: glucose 6-phosphate dehydrogenase | D-Glucose 6-phosphate + Nicotinamide adenine dinucleotide phosphate → 6-phospho-D-glucono-1,5-lactone + proton + Nicotinamide adenine dinucleotide phosphate - reduced | cytosol | - | ERR1022411.contigs.RAST.CDS.1108 | -
RBK: Ribokinase | ATP + D-ribose → ADP + proton + alpha-D-Ribose 5-phosphate | cytosol | 2.7.1.15 | ERR1022411.contigs.RAST.CDS.3976 or ERR1022411.contigs.RAST.CDS.4560 | -
PRPPS: Phosphoribosylpyrophosphate Synthetase | ATP + alpha-D-Ribose 5-phosphate ⇌ AMP + proton + 5-Phospho-alpha-D-ribose 1-diphosphate | cytosol | 2.7.6.1 | ERR1022411.contigs.RAST.CDS.1010 | -
RBK_D: D-Ribulokinase | ATP + D-ribulose → ADP + proton + D-ribulose 5-phosphate(2-) | cytosol | 2.7.1.47 | ERR1022411.contigs.RAST.CDS.2632 | -
RBK_L1: L-ribulokinase (L-ribulose) | ATP + L-Ribulose → ADP + proton + L-Ribulose 5-phosphate | cytosol | 2.7.1.16 | ERR1022411.contigs.RAST.CDS.2632 | -
XYLK: Xylulokinase | ATP + D-xylulose → ADP + proton + D-xylulose 5-phosphate(2-) | cytosol | 2.7.1.17 | ERR1022411.contigs.RAST.CDS.3219 | -

Genes: ERR1022411.contigs.RAST.CDS.3976, ERR1022411.contigs.RAST.CDS.4560, ERR1022411.contigs.RAST.CDS.4594, ERR1022411.contigs.RAST.CDS.2997, ERR1022411.contigs.RAST.CDS.4715, ERR1022411.contigs.RAST.CDS.1566, ERR1022411.contigs.RAST.CDS.1108, ERR1022411.contigs.RAST.CDS.1107, ERR1022411.contigs.RAST.CDS.907, ERR1022411.contigs.RAST.CDS.4711, ERR1022411.contigs.RAST.CDS.1609, ERR1022411.contigs.RAST.CDS.1446, ERR1022411.contigs.RAST.CDS.1109, ERR1022411.contigs.RAST.CDS.1010, ERR1022411.contigs.RAST.CDS.2632, ERR1022411.contigs.RAST.CDS.2520, ERR1022411.contigs.RAST.CDS.2634, ERR1022411.contigs.RAST.CDS.1874, ERR1022411.contigs.RAST.CDS.2633, ERR1022411.contigs.RAST.CDS.954, ERR1022411.contigs.RAST.CDS.955, ERR1022411.contigs.RAST.CDS.3219